Pathogenic Escherichia coli infection - Buchnera aphidicola APS (Acyrthosiphon pisum)
KEGG pathway buc05130
Organism: Buchnera aphidicola APS (Acyrthosiphon pisum) (Prokaryotes > Bacteria > Enterobacteria > Buchnera)
Derived from the reference map by orthology, which does not show that the pathway is active here.
Class: Human Diseases > Infectious disease: bacterial

Enteropathogenic E. coli (EPEC) and enterohemorrhagic E. coli (EHEC) are closely related pathogenic strains of Escherichia coli. The hallmark of EPEC/EHEC infections is induction of attaching and effacing (A/E) lesions that damage intestinal epithelial cells. The capacity to form A/E lesions is encoded mainly by the locus of enterocyte effacement (LEE) pathogenicity island. Tir, Map, EspF, EspG are known LEE-encoded effector proteins secreted via the type III secretion system, which is also LEE-encoded, into the host cell. EPEC and EHEC Tir's link the extracellular bacterium to the cell cytoskeleton. Map and EspF are involved in mitochondrion membrane permeabilization. EspG interacts with tubulins and stimulates microtubule destabilization. LEE-encoded adhesin or intimin (Eae) is exported via the general secretory pathway to the periplasm, where it is inserted into the outer membrane. In addition to Tir, two potential host cell-carried intimin receptors, beta1 integrin (ITGB1) and nucleolin (NCL), have so far been identified. The distinguishing feature of EHEC is the elaboration of Shiga-like toxin (Stx). Stx cleaves ribosomal RNA, thereby disrupting protein synthesis and killing the intoxicated epithelial or endothelial cells.

## Genes
* gapA (BU298): glyceraldehyde 3-phosphate dehydrogenase A [K00134; EC 1.2.1.12]
